Fructose and mannose metabolism in Enterobacter roggenkampii (metagenomic species pangenome msp_0209)
Subsystem of Gut microbiome atlas model msp_0209, a genome-scale metabolic model of Enterobacter roggenkampii (metagenomic species pangenome msp_0209). It holds 8 reactions.
The model file names no subsystems; reactions are grouped by the subsystem or pathway that their identifiers have in BiGG, VMH, KEGG or MetaCyc, so a group may be only a fragment of its pathway.

1. D-Glucitol:NAD+ 2-oxidoreductase, EC 1.1.1.14, 1.1.1.15
   NAD + Sorbitol <-> NADH + H+ + D-Fructose  (cytosol)

2. Protein-N(pai)-phosphohistidine:sugar N(pai)-phosphotransferase, EC 2.7.1.69
   H+ + D-Fructose + Protein N-pros-phosphohistidine -> D-fructose-1-phosphate + Protein histidine  (cytosol)

3. ATP:D-fructose-1-phosphate 6-phosphotransferase, EC 2.7.1.56
   ATP + D-fructose-1-phosphate -> ADP + D-fructose-1,6-bisphosphate  (cytosol)

4. D-Fructose 1-phosphate D-glyceraldehyde-3-phosphate-lyase, EC 4.1.2.13
   D-fructose-1-phosphate -> Glycerone-phosphate + D-Glyceraldehyde  (cytosol)

5. L-Fuculose-1-phosphate lactaldehyde-lyase, EC 4.1.2.17
   L-Fuculose1-phosphate <-> Glycerone-phosphate + L-Lactaldehyde  (cytosol)

6. L-Rhamnulose-1-phosphate lactaldehyde-lyase, EC 4.1.2.19
   L-Rhamnulose 1-phosphate <-> Glycerone-phosphate + L-Lactaldehyde  (cytosol)

7. ATP:L-rhamnulose 1-phosphotransferase, EC 2.7.1.5
   ATP + L-Rhamnulose <-> ADP + L-Rhamnulose 1-phosphate  (cytosol)

8. L-Fucose ketol-isomerase, EC 5.3.1.25
   L-Fucose <-> L-Fuculose  (cytosol)